One subsystem of EMBL GEMs Campylobacter fetus subsp testudinum 03 427, a genome-scale metabolic model of Campylobacter fetus subsp testudinum 03 427: 6 reactions and 5 genes.
The model file names no subsystems; reactions are grouped by the subsystem or pathway that their identifiers have in BiGG, VMH, KEGG or MetaCyc, so a group may be only a fragment of its pathway.

- Formate [cytosol] + 3 H+ [cytosol] + Ubiquinone-8 [cytosol] → CO2 [cytosol] + Ubiquinol-8 [cytosol] + 2 H+ [extracellular space]. Formate dehydrogenase (quinone-8: 2 protons) (EC 1.2.2.1), encoded by WP_023385948.1.
- L-Lactate + Ubiquinone-8 → Pyruvate + Ubiquinol-8 in the cytosol. L-Lactate dehydrogenase (ubiquinone) (EC 1.1.2.3), encoded by WP_023385076.1 and WP_023385077.1 and WP_023385079.1.
- L-Lactate + Menaquinone 8 → Menaquinol 8 + Pyruvate in the cytosol. L-Lactate dehydrogenase (menaquinone) (EC 1.1.2.3), encoded by WP_023385076.1 and WP_023385077.1 and WP_023385079.1.
- NAD+ + NADPH → NADH + NADP+ in the cytosol. NAD transhydrogenase (EC 1.6.1.3), encoded by WP_023385703.1.
- H+ + NADPH + Oxidized thioredoxin → NADP+ + Reduced thioredoxin in the cytosol. Thioredoxin reductase (NADPH) (EC 1.8.1.9), no gene assigned.
- 2-Demethylmenaquinol 8 [cytosol] + 2 H+ [periplasm] + Thiosulfate [periplasm] → 2-Demethylmenaquinone 8 [cytosol] + 2 H+ [cytosol] + Hydrogen sulfide [periplasm] + Sulfite [periplasm]. Thiosulfate Dehydrogenase Demethylmenaquinol 8  periplasm, no gene assigned.

Subsystem: Oxidative Phosphorylation